One subsystem of Model Exported from COBRA Toolbox (Bhagyasri20/Bhagya-sri_projects), a genome-scale metabolic model of Homo sapiens: 44 reactions and 40 genes.

reaction | equation | compartment | EC | gene rule | PMID
5Alpha-Dihydrotestosterone Sulfotransferase | 3'-Phosphoadenylyl Sulfate + 17Beta-Hydroxy-5Alpha-Androstan-3-One => Proton + Adenosine 3,5-Bismonophosphate + 5Alpha-Dihydrotestosterone Sulfate | cytoplasm | 2.8.2.2 | SULT2A1 or SULT1A3 | 1588921, 16399349
11-Beta-Hydroxysteroid Dehydrogenase Type 1 | Proton + Nicotinamide Adenine Dinucleotide Phosphate - Reduced + Cortisone <=> Nicotinamide Adenine Dinucleotide Phosphate + Cortisol | endoplasmic_reticulum | 1.1.1.146 | HSD11B1 or HSD11B1 | 11673786, 15466942, 7859916
11-Beta-Hydroxysteroid Dehydrogenase Type 2 | Proton + Nicotinamide Adenine Dinucleotide - Reduced + Cortisone <=> Nicotinamide Adenine Dinucleotide + Cortisol | endoplasmic_reticulum | 1.1.1.27 | HSD11B2 | 11673786, 15466942, 7859916
17-Beta-Hydroxysteroid Dehydrogenase | Proton + Nicotinamide Adenine Dinucleotide - Reduced + Androst-4-Ene-3,17-Dione => Nicotinamide Adenine Dinucleotide + Testosterone | endoplasmic_reticulum | 1.1.1.62 | HSD17B2 | 8099587
Cytochrome P450 P450 3A7 | Oxygen + Proton + Nicotinamide Adenine Dinucleotide Phosphate - Reduced + Testosterone => 6-Beta-Hydroxy Testosterone + Water + Nicotinamide Adenine Dinucleotide Phosphate | endoplasmic_reticulum | 1.14.14.1 | CYP3A7 | 15579107, 2722762
3-Oxo-5-Alpha-Steroid 4-Dehydrogenase | Proton + Nicotinamide Adenine Dinucleotide Phosphate - Reduced + Testosterone => 17Beta-Hydroxy-5Alpha-Androstan-3-One + Nicotinamide Adenine Dinucleotide Phosphate | endoplasmic_reticulum | 1.3.99.5 | SRD5A2 or SRD5A1 | 2339109
Cytochrome P450 11A1, Mitochondrial [Precursor] | 2 Oxygen + Proton + Nicotinamide Adenine Dinucleotide Phosphate - Reduced + Cholesterol => 2 Water + Nicotinamide Adenine Dinucleotide Phosphate + 4-Methylpentanal + Pregnenolone | mitochondrion | 1.14.15.67 | CYP11A1 | 16232916
3-Oxo-5-Alpha-Steroid 4-Dehydrogenase | Proton + Nicotinamide Adenine Dinucleotide Phosphate - Reduced + Androst-4-Ene-3,17-Dione => Nicotinamide Adenine Dinucleotide Phosphate + 5Alpha-Androstane-3,17-Dione | endoplasmic_reticulum | 1.3.99.5 | SRD5A1 or SRD5A2 | 14643063
3 Alpha-Hydroxysteroid Dehydrogenase (Type 3) | Proton + Nicotinamide Adenine Dinucleotide - Reduced + 5Alpha-Androstane-3,17-Dione <=> Androsterone + Nicotinamide Adenine Dinucleotide | endoplasmic_reticulum | 1.1.1.225 | AKR1C4 | 14643063, 7650035
17-Beta-Hydroxysteroid Dehydrogenase (Type 7) | 1.5 Oxygen + Androsterone + Proton + Nicotinamide Adenine Dinucleotide Phosphate - Reduced => 2 Water + Nicotinamide Adenine Dinucleotide Phosphate + 16Alpha-Hydroxydehydroepiandrosterone | endoplasmic_reticulum | 1.1.1.62 | HSD17B7 | 14643063
3 Beta-Hydroxysteroid Dehydrogenase Type 1 | Proton + Nicotinamide Adenine Dinucleotide - Reduced + 16Alpha-Hydroxydehydroepiandrosterone => Water + Nicotinamide Adenine Dinucleotide + 5Alpha-Androstane-3,17-Dione | endoplasmic_reticulum | 1.1.1.62 | HSD3B2 | 11384872, 14643063
3 Alpha-Hydroxysteroid Dehydrogenase (Type 3) | Proton + Nicotinamide Adenine Dinucleotide Phosphate - Reduced + 5Alpha-Androstane-3,17-Dione <=> Androsterone + Nicotinamide Adenine Dinucleotide Phosphate | endoplasmic_reticulum | 1.1.1.225 | AKR1C4 | 14643063, 7650035
UDP-Glucuronosyltransferase 1-10 Precursor, Microsomal | Androsterone + Uridine-5'-Diphosphate-Glucuronate => Androsterone 3-Glucosiduronic Acid + Uridine Diphosphate | endoplasmic_reticulum | 2.4.1.17 | UGT2B7 or UGT1A10 or UGT2B28 or UGT1A8 or UGT2B17 | 11300766, 14643063, 15117964, 9295054
UDP-Glucuronosyltransferase 1-10 Precursor, Microsomal | Bilirubin + Uridine-5'-Diphosphate-Glucuronate <=> Mono(Glucosyluronic Acid)Bilirubin + Uridine Diphosphate | endoplasmic_reticulum | 2.4.1.17 | UGT1A8 | 7945246
Steryl-Sulfatase | Water + 3Beta-Hydroxyandrost-5-En-17-One 3-Sulfate => Proton + 3Beta-Hydroxyandrost-5-En-17-One + Sulfate | endoplasmic_reticulum | 3.1.6.2 | STS | 2668275, 6957717
Steryl-Sulfatase | Water + Cholesterol Sulfate <=> Proton + Cholesterol + Sulfate | endoplasmic_reticulum | 3.1.6.2 | STS | 10049998, 1606923
Steryl-Sulfatase | Water + Pregnenolone Sulfate <=> Proton + Pregnenolone + Sulfate | endoplasmic_reticulum | 3.1.6.2 | STS | 10049998, 1606923
Steryl-Sulfatase | Water + Estrone 3-Sulfate => Proton + Estrone + Sulfate | endoplasmic_reticulum | 3.1.6.2 | STS | 2668275, 6957717
Testicular 17-Beta-Hydroxysteroid Dehydrogenase | Proton + Nicotinamide Adenine Dinucleotide Phosphate - Reduced + Estrone => Nicotinamide Adenine Dinucleotide Phosphate + Estradiol | endoplasmic_reticulum | 1.1.1.62 | HSD17B7 | 12732193
Cytochrome P450 1B1 | Oxygen + Proton + Nicotinamide Adenine Dinucleotide Phosphate - Reduced + Estradiol => Water + Nicotinamide Adenine Dinucleotide Phosphate + 4-Hydroxyestradiol | endoplasmic_reticulum | 1.14.14.1 | CYP1B1 or CYP3A4 | 15579107, 8910454
17-Beta-Hydroxysteroid Dehydrogenase | Proton + Nicotinamide Adenine Dinucleotide - Reduced + Estrone => Nicotinamide Adenine Dinucleotide + Estradiol | endoplasmic_reticulum | 1.1.1.62 | HSD17B2 | 8099587
UDP-Glucuronosyltransferase 1-10 Precursor, Microsomal | Estrone + Uridine-5'-Diphosphate-Glucuronate => Estrone 3-Glucosiduronic Acid + Uridine Diphosphate | endoplasmic_reticulum | 2.4.1.17 | UGT1A10 or UGT1A8 | 15117964, 9295054
17Beta-Estradiol 17-Dehydrogenase | Proton [cytoplasm] + Nicotinamide Adenine Dinucleotide Phosphate - Reduced [endoplasmic_reticulum] + Estrone [endoplasmic_reticulum] => Nicotinamide Adenine Dinucleotide Phosphate [endoplasmic_reticulum] + Estradiol [endoplasmic_reticulum] | several | 1.1.1.62, 1.1.1.64 | HSD17B6 or HSD17B2 or HSD17B7P2 or HSD17B1 or HSD17B8 or HSD17B7 or HSD17B12 or HSD17B11 or HSD17B8 or HSD17B8 or HSD17B8 or HSD17B8 or HSD17B8 | 19027824
Testosterone Sulfotransferase | 3'-Phosphoadenylyl Sulfate + Testosterone => Proton + Adenosine 3,5-Bismonophosphate + Testosterone Sulfate | cytoplasm | 2.8.2.2 | SULT2A1 or SULT2A1 or SULT1A3 | 1588921, 16399349
Steryl-Sulfatase | Water + 17Alpha-Hydroxypregnenolone Sulfate <=> Proton + Sulfate + 17Alpha-Hydroxypregnenolone | cytoplasm | 3.1.6.2 | STS | 10049998, 1606923
Steryl-Sulfatase | Water + Cholesterol Sulfate <=> Proton + Cholesterol + Sulfate | cytoplasm | 3.1.6.2 | STS | 10049998, 1606923
Steroid Sulfotransferase | 3'-Phosphoadenylyl Sulfate + Cholesterol => Proton + Adenosine 3,5-Bismonophosphate + Cholesterol Sulfate | cytoplasm | 2.8.2.2 | SULT2B1 or SULT1A3 | 12145317, 9799594
Steryl-Sulfatase | Water + Pregnenolone Sulfate <=> Proton + Sulfate + Pregnenolone | cytoplasm | 3.1.6.2 | STS | 10049998, 1606923
3 Beta-Hydroxysteroid Dehydrogenase/Delta 5->4-Isomerase Type I | Nicotinamide Adenine Dinucleotide + Pregnenolone => Proton + Nicotinamide Adenine Dinucleotide - Reduced + Progesterone | cytoplasm | 5.3.3.1 | HSD3B1 | 16023337
Aldo-Keto Reductase Family 1, Member C1 (Chlordecone Reductase | Proton + Nicotinamide Adenine Dinucleotide Phosphate - Reduced + Progesterone => Nicotinamide Adenine Dinucleotide Phosphate + (20S)-20-Hydroxypregn-4-En-3-One | cytoplasm | 1.1.1.149 | AKR1C1 | 8486699
Steroid Sulfotransferase | 3'-Phosphoadenylyl Sulfate + Pregnenolone => Proton + Adenosine 3,5-Bismonophosphate + Pregnenolone Sulfate | cytoplasm | 2.8.2.2 | SULT2A1 or SULT2B1 or SULT1A3 | 12145317, 9799594
17Beta-Estradiol 17-Dehydrogenase | Nicotinamide Adenine Dinucleotide Phosphate + Testosterone <=> Proton + Nicotinamide Adenine Dinucleotide Phosphate - Reduced + Androst-4-Ene-3,17-Dione | cytoplasm | 1.1.1.62 | RDH8 | 10049998
Hydroxylation of Androst-4-Ene-3, 17-Dione | Oxygen + Proton + Nicotinamide Adenine Dinucleotide Phosphate - Reduced + Androst-4-Ene-3,17-Dione => Water + Nicotinamide Adenine Dinucleotide Phosphate + 19-Hydroxyandrost-4-Ene-3,17-Dione | cytoplasm | 1.14.14.1 | CYP2D6 | 21962087
ESTR2r | Proton + Nicotinamide Adenine Dinucleotide - Reduced + 16Alpha-Hydroxyestrone => Nicotinamide Adenine Dinucleotide + Estriol | endoplasmic_reticulum | 6.2.1.2 | - | -
HMR 1927 | Oxygen + Proton + Nicotinamide Adenine Dinucleotide Phosphate - Reduced + Cholesterol => Water + Nicotinamide Adenine Dinucleotide Phosphate + Cholest-5-En-3Beta,22R-Diol | mitochondrion | 1.14.13.- | COQ6 or CYP2E1 or CYP4V2 | 9578606, 3024157
22Beta-Hydroxycholesterol:Oxygen Oxidoreductase (Side-Chain-Cleaving) | Oxygen + Proton + Nicotinamide Adenine Dinucleotide Phosphate - Reduced + Cholest-5-En-3Beta,22R-Diol => Water + Nicotinamide Adenine Dinucleotide Phosphate + Cholest-5-En-3Beta,20R,22R-Triol | mitochondrion | 1.14.15.16 | CYP11A1 | 3024157, 9578606
20Alpha, 22Beta-Dihydroxycholesterol, Ferredoxin:Oxygen Oxidoreductase (Side-Chain-Cleaving) | Oxygen + Proton + Nicotinamide Adenine Dinucleotide Phosphate - Reduced + Cholest-5-En-3Beta,20R,22R-Triol => 2 Water + Nicotinamide Adenine Dinucleotide Phosphate + 4-Methylpentanal + Pregnenolone | mitochondrion | 1.14.15.16 | CYP11A1 | 9578606, 3024157
3Alpha, 7Alpha, 12Alpha-Trihydroxy-5Beta-Cholest-24-Enoyl Coenzyme A Hydratase | Water + 3Alpha,7Alpha,12Alpha-Trihydroxy-5Beta-Cholest-24-Enoyl Coenzyme A => (24R,25R)-3Alpha,7Alpha,12Alpha,24-Tetrahydroxy-5Beta-Cholestan-26-Oyl Coenzyme A | mitochondrion | 4.2.1.107 | HSD17B4 | 10709654
3-Hydroxyacyl Coenzyme A Dehydrogenase | Nicotinamide Adenine Dinucleotide + (24R,25R)-3Alpha,7Alpha,12Alpha,24-Tetrahydroxy-5Beta-Cholestan-26-Oyl Coenzyme A <=> Proton + Nicotinamide Adenine Dinucleotide - Reduced + 3A,7A,12A-Trihydroxy-5B-24-Oxocholestanoyl Coenzyme A | mitochondrion | 1.1.1.35, 1.1.1.211 | HSD17B10 or HADHA or HADH | 10709654
Dehydroepiandrosterone Sulfotransferase | 3'-Phosphoadenylyl Sulfate + 3Beta-Hydroxyandrost-5-En-17-One => Proton + Adenosine 3,5-Bismonophosphate + 3Beta-Hydroxyandrost-5-En-17-One 3-Sulfate | cytoplasm | 2.8.2.2 | SULT1E1 or SULT2A1 or SULT1A3 | 11535246, 1588921
Steryl-Sulfatase | Water + 3Beta-Hydroxyandrost-5-En-17-One 3-Sulfate => Proton + 3Beta-Hydroxyandrost-5-En-17-One + Sulfate | cytoplasm | 3.1.6.2 | STS | 2668275, 6957717
Estrogen Sulfotransferase | 3'-Phosphoadenylyl Sulfate + Estrone => Proton + Adenosine 3,5-Bismonophosphate + Estrone 3-Sulfate | cytoplasm | 2.8.2.4 | SULT1E1 or SULT1A1 or SULT1A1 or SULT1A1 or SULT1A1 or SULT1A1 or SULT1A3 | 11535246, 8185618
Steryl-Sulfatase | Water + Estrone 3-Sulfate => Proton + Estrone + Sulfate | cytoplasm | 3.1.6.2 | STS | 2668275, 6957717
Testicular 17-Beta-Hydroxysteroid Dehydrogenase | Proton + Nicotinamide Adenine Dinucleotide Phosphate - Reduced + Estrone <=> Nicotinamide Adenine Dinucleotide Phosphate + Estradiol | cytoplasm | 1.1.1.62 | HSD17B1 or HSD17B8 | 12943747

Subsystem: Steroid metabolism